# De Novo Triacylglycerol Biosynthesis TG(8:0/13:0/i-20:0) (SMP0037198, PW038101)

Organism: Homo sapiens
Category: Metabolite Pathway / Metabolic

## Reactions and transport
1. NADH + Dihydroxyacetone phosphate + Hydrogen Ion => NAD + Glycerol 3-phosphate; catalysed by Glycerol-3-phosphate dehydrogenase [NAD(+)], cytoplasmic (GPD1)
2. Octanoyl-CoA + Glycerol 3-phosphate => Coenzyme A + LPA(8:0/0:0); catalysed by Glycerol-3-phosphate acyltransferase 1, mitochondrial (GPAM)
3. LPA(8:0/0:0) + Tridecanoyl-CoA => Coenzyme A + PA(8:0/13:0); catalysed by 1-acyl-sn-glycerol-3-phosphate acyltransferase alpha (AGPAT1)
4. Water + PA(8:0/13:0) => DG(8:0/13:0/0:0) + Phosphate; catalysed by Phosphatidate phosphatase LPIN1 (LPIN1)
5. DG(8:0/13:0/0:0) + Isoeicosanoyl-CoA => Coenzyme A + TG(8:0/13:0/i-20:0); catalysed by Diacylglycerol O-acyltransferase 1 (DGAT1)

## Linked pathways
Glycolysis via Dihydroxyacetone phosphate

## Proteins
Glycerol-3-phosphate acyltransferase 1, mitochondrial (GPAM, Q9HCL2); Glycerol-3-phosphate dehydrogenase [NAD(+)], cytoplasmic (GPD1, P21695); 1-acyl-sn-glycerol-3-phosphate acyltransferase alpha (AGPAT1, Q99943); Diacylglycerol O-acyltransferase 1 (DGAT1, O75907); Phosphatidate phosphatase LPIN1 (LPIN1, Q14693)

## Metabolites
Coenzyme A; DG(8:0/13:0/0:0); Dihydroxyacetone phosphate; Glycerol 3-phosphate; Hydrogen Ion; Isoeicosanoyl-CoA; LPA(8:0/0:0); NAD; NADH; Octanoyl-CoA; PA(8:0/13:0); Phosphate; TG(8:0/13:0/i-20:0); Tridecanoyl-CoA; Water

## Description
A triglyceride (TG, triacylglycerol, TAG, or triacylglyceride) is an ester derived from glycerol and three fatty acids. Triglycerides are the main constituents of body fat in humans and other animals, as well as vegetable fat. They are also present in the blood to enable the bidirectional transference of adipose fat and blood glucose from the liver, and are a major component of human skin oils. (Wikipedia) De novo biosynthesis of triglycerides is also known as the phosphatidic acid pathway, and it is mainly associated with the liver and adipose tissue. All membrane-localized enzymes are coloured dark green in the image. First, dihydroxyacetone phosphate (or glycerone phosphate) from glycolysis is used by the cytosolic enzyme glycerol-3-phosphate dehydrogenase [NAD(+)] to synthesize sn-glycerol 3-phosphate. Second, the mitochondrial outer membrane enzyme glycerol-3-phosphate acyltransferase esterifies an acyl-group to the sn-1 position of sn-glycerol 3-phosphate to form 1-acyl-sn-glycerol 3-phosphate (lysophosphatidic acid or LPA). The next three steps are localized to the endoplasmic reticulum membrane. The enzyme 1-acyl-sn-glycerol-3-phosphate acyltransferase converts LPA into phosphatidic acid (1,2-diacyl-sn-glycerol 3-phosphate) by esterifying an acyl-group to the sn-2 position of the glycerol backbone. Next, magnesium-dependent phosphatidate phosphatase catalyzes the conversion of phosphatidic acid into diacylglycerol. Last, the enzyme diacylglycerol O-acyltransferase synthesizes triacylglycerol from diacylglycerol and a fatty acyl-CoA.

## References
PMID 18238778, PMID 21873652, PMID 16214399, PMID 8944226, PMID 24549054, PMID 7772607, PMID 14702039, PMID 17974005